A KEGG organism pathway
Organism: Saccharolobus islandicus M.16.4 (Prokaryotes > Archaea > Thermoproteota > Saccharolobus)
Genes are placed on KEGG's reference pathway by orthology. The organism may not use every step.

[Reactions]
- L-Tyrosine <=> 3-(4-Hydroxyphenyl)pyruvate. L-Tyrosine + 2-Oxoglutarate <=> 3-(4-Hydroxyphenyl)pyruvate + L-Glutamate (R00734, EC 2.6.1.1, 2.6.1.9). Catalysed by aspartate aminotransferase: M164_1308; histidinol-phosphate aminotransferase: M164_1704, M164_1537.
- Prephenate => 3-(4-Hydroxyphenyl)pyruvate. Prephenate + NAD+ <=> 3-(4-Hydroxyphenyl)pyruvate + CO2 + NADH + H+ (R01728, EC 1.3.1.12). Catalysed by chorismate mutase / prephenate dehydrogenase: M164_1847.

Name of this pathway: Novobiocin biosynthesis - Saccharolobus islandicus M.16.4
KEGG pathway sid00401
Class: Metabolism > Biosynthesis of other secondary metabolites
